Path2Models BMID000000140421: Pyruvate metabolism
Organism: Acidithiobacillus ferrooxidans (strain ATCC 53993)
34 reactions and 54 genes.
The model assigns no subsystems; reactions are grouped by the KEGG pathway of their KEGG reaction, so a group may be only a fragment of its pathway. Arrows are two-way because the pipeline did not curate directions.

1. (S)-malate hydro-lyase (fumarate-forming), EC 4.2.1.2
   H2O + fumarate(2-) <=> (S)-malate  (intracellular)
   Genes: Lferr_2298 or MetaCyc_GHE0_2343_MONOMER

2. (S)-malate:NAD+ oxidoreductase, EC 1.1.1.299, 1.1.1.37, 1.1.1.38
   H(+) + NADH(2-) + oxaloacetate <=> NAD(+) + (S)-malate  (intracellular)
   Genes: Lferr_2610 or MetaCyc_GHE0_1478_MONOMER

3. (S)-Malate:NADP+ oxidoreductase(oxaloacetate-decarboxylating), EC 1.1.1.38, 1.1.1.39, 1.1.1.40, 4.1.1.3
   CO(2) + pyruvate + NADPH <=> NADP(+) + (S)-malate  (intracellular)
   Genes: Lferr_0809 or MetaCyc_GHE0_2660_MONOMER or MetaCyc_GHE0_825_MONOMER

4. (S)-malate:NAD+ oxidoreductase (decarboxylating), EC 1.1.1.38, 1.1.1.39, 1.1.1.40, 4.1.1.3
   NAD(+) + (S)-malate <=> NADH(2-) + CO(2) + pyruvate  (intracellular)
   Genes: Lferr_0809 or MetaCyc_GHE0_2660_MONOMER

5. pyruvate:thiamin diphosphate acetaldehydetransferase (decarboxylating), EC 1.2.4.1, 2.2.1.6, 4.1.1.1
   H(+) + H(+) + pyruvate + Thiamine diphosphate <=> CO(2) + 2-Hydroxyethyl-ThPP  (intracellular)
   Genes: Lferr_1489 or Lferr_1490 or Lferr_2675 or Lferr_2676 or Lferr_0892 or Lferr_0893 or Lferr_1074 or Lferr_1488 or Lferr_1567 or Lferr_2674 or MetaCyc_GHE0_1515_MONOMER or MetaCyc_GHE0_2726_MONOMER

6. R03270, EC 1.2.4.1
   H(+) + [Dihydrolipoyllysine-residue acetyltransferase] S-acetyldihydrolipoyllysine + Thiamine diphosphate <=> 2-Hydroxyethyl-ThPP + Enzyme N6-(lipoyl)lysine  (intracellular)
   Genes: Lferr_1489 or Lferr_1490 or Lferr_2675 or Lferr_2676 or Lferr_1074 or Lferr_1488 or Lferr_1567 or Lferr_2674

7. enzyme N6-(dihydrolipoyl)lysine:NAD+ oxidoreductase, EC 1.8.1.4
   H(+) + NADH(2-) + Enzyme N6-(lipoyl)lysine <=> dihydrolipoylprotein + NAD(+)  (intracellular)
   Genes: Lferr_1074 or Lferr_1567 or Lferr_2674 or Lferr_1488 or Lferr_1489 or Lferr_1490 or Lferr_2675 or Lferr_2676

8. acetyl-CoA:enzyme N6-(dihydrolipoyl)lysine S-acetyltransferase, EC 2.3.1.12
   dihydrolipoylprotein + acetyl-CoA(4-) <=> CoA + [Dihydrolipoyllysine-residue acetyltransferase] S-acetyldihydrolipoyllysine  (intracellular)
   Genes: Lferr_1488 or Lferr_1074 or Lferr_1489 or Lferr_1490 or Lferr_1567 or Lferr_2674 or Lferr_2675 or Lferr_2676

9. Acetaldehyde:NAD+ oxidoreductase, EC 1.17.1.4, 1.2.1.18, 1.2.1.19, 1.2.1.21, 1.2.1.22, 1.2.1.24, 1.2.1.28, 1.2.1.3, 1.2.1.31, 1.2.1.32, 1.2.1.36, 1.2.1.39, 1.2.1.41, 1.2.1.46, 1.2.1.47, 1.2.1.48, 1.2.1.5, 1.2.1.69, 1.2.1.8, 1.5.1.12
   H2O + acetaldehyde + NAD(+) <=> 2 H(+) + NADH(2-) + acetate  (intracellular)
   Genes: Lferr_1790 or MetaCyc_GHE0_1089_MONOMER or MetaCyc_GHE0_1286_MONOMER

10. ATP:acetate adenylyltransferase, EC 6.2.1.1
   H(+) + acetate + ATP <=> diphosphate(3-) + acetyl AMP  (intracellular)
   Genes: Lferr_1637

11. acetyl adenylate:CoA acetyltransferase, EC 6.2.1.1
   H(+) + AMP + acetyl-CoA(4-) <=> CoA + acetyl AMP  (intracellular)
   Genes: Lferr_1637

12. Acetaldehyde:NADP+ oxidoreductase, EC 1.2.1.3, 1.2.1.4, 1.2.1.5
   H2O + NADP(+) + acetaldehyde <=> 2 H(+) + acetate + NADPH  (intracellular)
   Genes: Lferr_1790

13. Acetate:CoA ligase (ADP-forming), EC 6.2.1.13
   CoA + acetate + ATP <=> acetyl-CoA(4-) + ADP + phosphate  (intracellular)
   Genes: Lferr_1637

14. acetyl-CoA:3-methyl-2-oxobutanoate C-acetyltransferase (thioester-hydrolysing, carboxymethyl-forming), EC 2.3.3.13, 4.1.3.12
   H2O + acetyl-CoA(4-) + 3-methyl-2-oxobutanoate <=> H(+) + CoA + (2S)-2-isopropylmalate(2-)  (intracellular)
   Genes: Lferr_1658 or Lferr_2225 or MetaCyc_GHE0_1689_MONOMER or MetaCyc_GHE0_2267_MONOMER

15. acetyl-CoA:2-oxoglutarate C-acetyltransferase (thioester-hydrolysing, carboxymethyl forming), EC 2.3.3.14, 4.1.3.21
   H2O + 2-oxoglutarate + acetyl-CoA(4-) <=> H(+) + (2R)-homocitrate + CoA  (intracellular)
   Genes: Lferr_1224 or MetaCyc_GHE0_1248_MONOMER

16. Acetyl-CoA:carbon-dioxide ligase (ADP-forming), EC 6.4.1.2
   H(+) + malonyl-CoA(5-) + ADP + phosphate <=> acetyl-CoA(4-) + ATP + bicarbonate  (intracellular)
   Genes: Lferr_0374 or Lferr_0375 or Lferr_1178 or Lferr_1725

17. Acetyl-CoA:formate C-acetyltransferase, EC 1.97.1.4, 2.3.1.54
   CoA + pyruvate <=> acetyl-CoA(4-) + formate  (intracellular)
   Genes: Lferr_1074 or Lferr_1488 or Lferr_1489 or Lferr_1490 or Lferr_1567 or Lferr_2674 or Lferr_2675 or Lferr_2676

18. pyruvate:ferredoxin 2-oxidoreductase (CoA-acetylating), EC 1.2.7.-, 1.2.7.1
   H(+) + CO(2) + reduced ferredoxin + acetyl-CoA(4-) <=> CoA + oxidized ferredoxin + pyruvate  (intracellular)
   Genes: Lferr_1074 or Lferr_1488 or Lferr_1489 or Lferr_1490 or Lferr_1567 or Lferr_2674 or Lferr_2675 or Lferr_2676

19. ATP:pyruvate 2-O-phosphotransferase, EC 2.7.1.40
   pyruvate + ATP <=> H(+) + ADP + phosphoenolpyruvate  (intracellular)
   Genes: Lferr_0897 or Lferr_1478 or Lferr_2850 or Lferr_1601 or Lferr_1493 or Lferr_2043 or MetaCyc_GHE0_913_MONOMER or MetaCyc_GHE0_1503_MONOMER or MetaCyc_GHE0_2905_MONOMER

20. phosphate:oxaloacetate carboxy-lyase (adding phosphate;phosphoenolpyruvate-forming), EC 4.1.1.31
   H(+) + oxaloacetate + phosphate <=> CO(2) + H2O + phosphoenolpyruvate  (intracellular)
   Genes: Lferr_1558

21. ATP:oxaloacetate carboxy-lyase (transphosphorylating;phosphoenolpyruvate-forming), EC 4.1.1.49
   CO(2) + ADP + phosphoenolpyruvate <=> ATP + oxaloacetate  (intracellular)
   Genes: Lferr_1558

22. GTP:oxaloacetate carboxy-lyase (adding GTP;phosphoenolpyruvate-forming), EC 4.1.1.32
   H(+) + oxaloacetate + GTP <=> CO(2) + GDP(2-) + phosphoenolpyruvate  (intracellular)
   Genes: Lferr_1558

23. ITP:oxaloacetate carboxy-lyase (adding ITP; phosphoenolpyruvate-forming), EC 4.1.1.32, 4.1.1.49
   H(+) + CO(2) + phosphoenolpyruvate + IDP <=> ITP(3-) + oxaloacetate  (intracellular)
   Genes: Lferr_1558

24. (S)-malate:NADP+ oxidoreductase, EC 1.1.1.299, 1.1.1.82
   H(+) + oxaloacetate + NADPH <=> NADP(+) + (S)-malate  (intracellular)
   Genes: Lferr_2610 or MetaCyc_GHE0_2660_MONOMER

25. ATP:pyruvate,water phosphotransferase, EC 2.7.9.2
   H2O + pyruvate + ATP <=> 2 H(+) + AMP + phosphoenolpyruvate + phosphate  (intracellular)
   Genes: Lferr_1493 or Lferr_2043 or Lferr_0897 or Lferr_1478 or Lferr_2850 or MetaCyc_GHE0_1518_MONOMER

26. NTP:pyruvate O2-phosphotransferase, EC 2.7.1.40
   pyruvate + ribonucleoside triphosphate <=> ribonucleoside diphosphate + phosphoenolpyruvate  (intracellular)
   Genes: Lferr_0897 or Lferr_1478 or Lferr_2850 or Lferr_1493 or Lferr_2043

27. (R)-Lactate:NAD+ oxidoreductase, EC 1.1.1.28
   H(+) + NADH(2-) + pyruvate <=> (R)-lactate + NAD(+)  (intracellular)
   Genes: Lferr_0313 or Lferr_2757 or MetaCyc_GHE0_2812_MONOMER

28. (R)-S-Lactoylglutathione hydrolase, EC 3.1.2.6
   H(+) + (R)-lactate + glutathione <=> (R)-S-lactoylglutathionate(1-) + H2O  (intracellular)
   Genes: Lferr_0446 or Lferr_0561 or MetaCyc_GHE0_574_MONOMER

29. (R)-S-Lactoylglutathione methylglyoxal-lyase (isomerizing), EC 4.4.1.5
   methylglyoxal + glutathione <=> (R)-S-lactoylglutathionate(1-)  (intracellular)
   Genes: Lferr_0566 or MetaCyc_GHE0_579_MONOMER

30. (R)-Lactaldehyde:NAD+ 2-oxidoreductase, EC 1.2.1.21, 1.2.1.23
   H2O + NAD(+) + (R)-lactaldehyde <=> 2 H(+) + NADH(2-) + (R)-lactate  (intracellular)

31. acetaldehyde:NAD+ oxidoreductase (CoA-acetylating), EC 1.2.1.10
   H(+) + NADH(2-) + acetyl-CoA(4-) <=> CoA + acetaldehyde + NAD(+)  (intracellular)
   Genes: MetaCyc_GHE0_1089_MONOMER or MetaCyc_GHE0_1286_MONOMER

32. (S)-Lactate:NAD+ oxidoreductase, EC 1.1.1.27
   H(+) + NADH(2-) + pyruvate <=> (S)-lactate + NAD(+)  (intracellular)
   Genes: MetaCyc_GHE0_2660_MONOMER

33. acetyl-CoA:phosphate acetyltransferase, EC 2.3.1.8
   CoA + acetyl phosphate(2-) <=> acetyl-CoA(4-) + phosphate  (intracellular)
   Genes: MetaCyc_GHE0_1508_MONOMER

34. ATP:acetate phosphotransferase, EC 2.7.2.1, 2.7.2.15
   acetyl phosphate(2-) + ADP <=> acetate + ATP  (intracellular)
   Genes: MetaCyc_GHE0_1720_MONOMER